Phosphatidylethanolamine Biosynthesis PE(22:2(13Z,16Z)/20:3(5Z,8Z,11Z)) (SMP0015708, PW016580)

Organism: Homo sapiens
Category: Metabolic

Steps
1. Ethanolamine + Adenosine triphosphate => Adenosine diphosphate + Hydrogen Ion + O-Phosphoethanolamine; catalyst: Choline kinase alpha (CHKA); EC 2.7.1.82
2. Cytidine triphosphate + O-Phosphoethanolamine => CDP-Ethanolamine + Pyrophosphate; catalyst: Ethanolamine-phosphate cytidylyltransferase (PCYT2); EC 2.7.7.14
3. CDP-Ethanolamine + DG(22:2(13Z,16Z)/20:3(5Z,8Z,11Z)/0:0) => Cytidine monophosphate + PE(22:2(13Z,16Z)/20:3(5Z,8Z,11Z)); catalyst: Choline/ethanolaminephosphotransferase 1 (CEPT1)
4. PC(22:2(13Z,16Z)/20:3(5Z,8Z,11Z)) + L-Serine => Choline + PS(22:2(13Z,16Z)/20:3(5Z,8Z,11Z)); catalyst: Phosphatidylserine synthase 1 (PTDSS1); EC 2.7.8.-
5. PS(22:2(13Z,16Z)/20:3(5Z,8Z,11Z)) => PE(22:2(13Z,16Z)/20:3(5Z,8Z,11Z)) + Carbon dioxide; catalyst: Phosphatidylserine decarboxylase proenzyme (PISD)

Linked pathways
Phosphatidylcholine Biosynthesis via PC(22:2(13Z,16Z)/20:3(5Z,8Z,11Z))

Proteins
Phosphatidylserine synthase 1 (PTDSS1, P48651); Phosphatidylserine decarboxylase proenzyme (PISD, Q9UG56); Ethanolamine-phosphate cytidylyltransferase (PCYT2, Q99447); Choline/ethanolaminephosphotransferase 1 (CEPT1, Q9Y6K0); Choline kinase alpha (CHKA, P35790)

Metabolites
Adenosine diphosphate; Adenosine triphosphate; CDP-Ethanolamine; Carbon dioxide; Choline; Cytidine monophosphate; Cytidine triphosphate; DG(22:2(13Z,16Z)/20:3(5Z,8Z,11Z)/0:0); Ethanolamine; Hydrogen Ion; L-Serine; O-Phosphoethanolamine; PC(22:2(13Z,16Z)/20:3(5Z,8Z,11Z)); PE(22:2(13Z,16Z)/20:3(5Z,8Z,11Z)); PS(22:2(13Z,16Z)/20:3(5Z,8Z,11Z)); Pyrophosphate

Description
Phosphatidylethanolamines (PE) are a class of phospholipids that incorporate a phosphoric acid headgroup into a diacylglycerol backbone. They are the second most abundant phospholipid in eukaryotic cell membranes, and contrary to phosphatidylcholine, it is concentrated with phosphatidylserine in the cell membrane's inner leaflet. In Homo sapiens, there exist two phosphatidylethanolamine biosynthesis pathways. In the visualization, all enzymes that are dark green in colour are membrane-localized. The first pathway synthesizes phosphatidylethanolamine from ethanolamine via the Kennedy pathway. First, the cytosol-localized enzyme choline/ethanolamine kinase catalyzes the conversion of choline into phosphocholine. Second, choline-phosphate cytidylyltransferase, localized to the endoplasmic reticulum membrane, catalyzes the conversion of phosphocholine to CDP-choline. Last, choline/ethanolaminephosphotransferase catalyzes phosphatidylcholine biosynthesis from CDP-choline. It requires either magnesium or manganese ions as cofactors. Phosphatidylethanolamine is also synthesized from phosphatidylserine at the mitochondrial inner membrane by phosphatidylserine decarboxylase. Phosphatidylserine, itself, is synthesized using a base-exchange reaction with phosphatidylcholine. This reaction is catalyzed by phosphatidylserine synthase which is located in the endoplasmic reticulum membrane.

References
PMID 22791820, PMID 10893425, PMID 19915674, PMID 1618328, PMID 16554811, PMID 15489334, PMID 9083101, PMID 14702039